1502.338 (emmamglass/PATHGENN): Glycine, serine and threonine metabolism
Organism: Clostridium perfringens
13 reactions and 17 genes.
The model file names no subsystems; reactions are grouped by the subsystem or pathway that their identifiers have in BiGG, VMH, KEGG or MetaCyc, so a group may be only a fragment of its pathway.
Gene identifiers with a prefix, such as bwd:CT694_11075, appear to be sequence matches in KEGG and can belong to other species.

1. L-O-Phosphoserine phosphohydrolase (rxn30983_c), EC 3.1.3.3
   phosphoserine + H2O → L-Serine + Phosphate  (cytosol)
   Genes: bwd:CT694_11075

2. Cdp-Diacylglycerol:L-Serine 3-Phosphatidyltransferase (rxn06044_c), EC 2.7.8.8
   L-Serine + CDP-diacylglycerol ⇌ CMP + H+ + ps_BS  (cytosol)
   Genes: cpe:CPE1329

3. L-Serine Ammonia-Lyase (rxn32961_c), EC 4.2.1.13, 4.3.1.17, 4.3.1.19
   L-Serine → NH3 + Pyruvate  (cytosol)
   Genes: cpf:CPF_1246 or cpf:CPF_1368 or cpe:CPE0988 or cpe:CPE2623 or cpe:CPE2624

4. Serine--Pyruvate Aminotransferase (rxn33642_c), EC 2.6.1.51
   Pyruvate + L-Serine ⇌ L-Alanine + Hydroxypyruvate  (cytosol)
   Genes: pcl:Pcal_1612

5. Serine--Glyoxylate Aminotransferase (rxn33134_c), EC 2.6.1.45
   Glyoxalate + L-Serine ⇌ Hydroxypyruvate + Glycine  (cytosol)
   Genes: pcl:Pcal_1612

6. Glycine Transaminase (rxn35212_c), EC 2.6.1.4, 2.6.1.44
   L-Glutamate + Glyoxalate ⇌ 2-Oxoglutarate + Glycine  (cytosol)
   Genes: pcl:Pcal_1612

7. Arginine-Glycine Transamidinase (rxn19855_c), EC 2.1.4.1
   Glycine + L-Arginine ⇌ Glycocyamine + Ornithine  (cytosol)
   Genes: lme:LEUM_0821

8. 5,10-Methylenetetrahydrofolate:glycine hydroxymethyltransferase (rxn38130_c), EC 2.1.2.1
   L-Serine + Tetrahydrofolate ⇌ H2O + Glycine + 5-10-Methylenetetrahydrofolate  (cytosol)
   Genes: cpf:CPF_2184

9. R09800 (rxn16641_c), EC 3.5.4.44
   Ectoine + H2O ⇌ (2S)-2-acetamido-4-aminobutanoate  (cytosol)
   Genes: bfd:NCTC4823_03387 or nbg:DV706_10725 or bfd:NCTC4823_03395

10. Aspartate Kinase (rxn27724_c), EC 2.7.2.4
   ATP + L-Aspartate ⇌ ADP + 4-Phospho-L-aspartate  (cytosol)
   Genes: cpe:CPE1678

11. Aspartate-Semialdehyde Dehydrogenase (rxn33374_c), EC 1.2.1.11
   4-Phospho-L-aspartate + NADPH + H+ ⇌ L-Aspartate4-semialdehyde + NADP + Phosphate  (cytosol)
   Genes: kci:CKCE_0405 or cpf:CPF_2160

12. L-serine dehydratase (rxn30143_c), EC 4.3.1.19
   L-Threonine → NH3 + 2-Oxobutyrate  (cytosol)
   Genes: cpf:CPF_1368

13. SARCOX-RXN (rxn31075_c), EC 1.5.3.1
   Sarcosine + H2O + O2 → Formaldehyde + H2O2 + Glycine  (cytosol)
   Genes: ctc:CTC_02435

Genes: kci:CKCE_0405, cpf:CPF_2160, bwd:CT694_11075, bfd:NCTC4823_03387, nbg:DV706_10725, bfd:NCTC4823_03395, cpe:CPE1329, cpe:CPE1678, cpf:CPF_1246, cpf:CPF_1368, cpe:CPE0988, cpe:CPE2623, cpe:CPE2624, pcl:Pcal_1612, lme:LEUM_0821, ctc:CTC_02435, cpf:CPF_2184